One subsystem of 44742.0 (lanl/friendlyNets), a genome-scale metabolic model of Desulfovibrio fairfieldensis: 3 reactions and 3 genes.
The model file names no subsystems; reactions are grouped by the subsystem or pathway that their identifiers have in BiGG, VMH, KEGG or MetaCyc, so a group may be only a fragment of its pathway.

- NADP + Glycerol-3-phosphate <=> NADPH + H+ + Glycerone-phosphate in the cytosol. sn-Glycerol-3-phosphate:NADP+ 2-oxidoreductase (EC 1.1.1.94), encoded by WP_062253431.1.
- NAD + Glycerol-3-phosphate <=> NADH + H+ + Glycerone-phosphate in the cytosol. sn-Glycerol-3-phosphate:NAD+ 2-oxidoreductase (EC 1.1.1.8, 1.1.1.94), encoded by WP_062253431.1.
- FAD + H+ + Glycerol-3-phosphate <=> Glycerone-phosphate + FADH2 in the cytosol. sn-Glycerol-3-phosphate:(acceptor) 2-oxidoreductase (EC 1.1.5.3, 1.1.99.5), encoded by WP_062251786.1 or WP_062251787.1.

Subsystem: Glycerophospholipid metabolism